P_copri_DSM18205 (cumbof/muODE): inosine-5'-phosphate biosynthesis I
Organism: an organism or community that the file does not name
3 reactions and 2 genes.

1. N6-(1,2-dicarboxyethyl)AMP AMP-lyase (fumarate-forming) (rxn00800_c0), EC 4.3.2.2
   Adenylosuccinate ⇌ AMP + Fumarate  (cytosol)
   Genes: NZ_GG662014_1_829

2. 1-(5'-Phosphoribosyl)-5-amino-4-(N-succinocarboxamide)-imidazole AMP-lyase (rxn03136_c0), EC 4.3.2.2
   SAICAR ⇌ H+ + Fumarate + AICAR  (cytosol)
   Genes: NZ_GG662014_1_829

3. 5-carboxyamino-1-(5-phospho-D-ribosyl)imidazole carboxymutase (rxn05115_c0), EC 5.4.99.18
   5-phosphoribosyl-5-carboxyaminoimidazole ⇌ 5'-Phosphoribosyl-4-carboxy-5-aminoimidazole  (cytosol)
   Genes: NZ_GG662012_1_259